Recon2.2_FBC_gene_names_fixed (PhysiCelldFBA/dfba_sbml_models): Transport, Mitochondrial (part 1 of 2)
Organism: an organism or community that the file does not name
259 reactions and 31 genes.
The model file names no subsystems; reactions are grouped by the subsystem or pathway that their identifiers have in BiGG, VMH, KEGG or MetaCyc, so a group may be only a fragment of its pathway.

1. Biosynthesis of steroids Enzyme catalyzed (r1146)
   4alpha-methylzymosterol + S-adenosyl-L-homocysteine + H+ <-> S-adenosyl-L-methionine + zymosterol  (endoplasmic reticulum)

2. 5-glutamyl-10FTHF transport, mitochondrial (10FTHF5GLUtm)
   10-formyltetrahydrofolate-[Glu](5) [mitochondrion] -> 10-formyltetrahydrofolate-[Glu](5) [cytoplasm]

3. 6-glutamyl-10FTHF transport, mitochondrial (10FTHF6GLUtm)
   10-formyltetrahydrofolate-[Glu](6) [mitochondrion] -> 10-formyltetrahydrofolate-[Glu](6) [cytoplasm]

4. 7-glutamyl-10FTHF transport, mitochondrial (10FTHF7GLUtm)
   10-formyltetrahydrofolate-[Glu](7) [mitochondrion] -> 10-formyltetrahydrofolate-[Glu](7) [cytoplasm]

5. 10-Formyltetrahydrofolate mitochondrial transport via diffusion (10FTHFtm)
   10-formyltetrahydrofolate(2-) [cytoplasm] <-> 10-formyltetrahydrofolate(2-) [mitochondrion]

6. 11-deoxycortisol intracellular transport (11DOCRTSLtm)
   11-deoxycortisol [cytoplasm] <-> 11-deoxycortisol [mitochondrion]

7. 11-deoxycorticosterone intracellular transport (11DOCRTSTRNtm)
   11-deoxycorticosterone [cytoplasm] <-> 11-deoxycorticosterone [mitochondrion]

8. 24,25-Dihydroxyvitamin D2 transport from mitochondria (24_25DHVITD2tm)
   24R,25-Dihyoxyvitamin D2 [mitochondrion] -> 24R,25-Dihyoxyvitamin D2 [cytoplasm]

9. 24,25-Dihydroxyvitamin D3 transport from mitochondria (24_25DHVITD3tm)
   (24R)-24,25-dihydroxycalciol [mitochondrion] -> (24R)-24,25-dihydroxycalciol [cytoplasm]

10. 25-hydroxyvitamin D2 transport from mitochondria (25HVITD2tm)
   25-Hydroxyvitamin D2 [mitochondrion] -> 25-Hydroxyvitamin D2 [cytoplasm]

11. 25-hydroxyvitamin D3 transport from mitochondria (25HVITD3tm)
   calcidiol [mitochondrion] -> calcidiol [cytoplasm]

12. 3-amino-isobutyrate transport, mitochondrial (3AIBtm)
   (S)-3-aminoisobutyric acid [mitochondrion] -> (S)-3-aminoisobutyric acid [cytoplasm]

13. 3-methyl-2-oxobutanoate mitochondrial transport via proton symport (3MOBt2im)
   3-methyl-2-oxobutanoate [cytoplasm] + H+ [cytoplasm] -> 3-methyl-2-oxobutanoate [mitochondrion] + H+ [mitochondrion]

14. 3-Methyl-2-oxopentanoate mitochondrial transport via proton symport (3MOPt2im)
   3-methyl-2-oxovalerate [cytoplasm] + H+ [cytoplasm] -> 3-methyl-2-oxovalerate [mitochondrion] + H+ [mitochondrion]

15. 4-aminobutanoate mitochondrial transport via diffusion (4ABUTtm)
   gamma-aminobutyric acid [cytoplasm] <-> gamma-aminobutyric acid [mitochondrion]

16. 4-methyl-2-oxopentanoate mitochondrial transport  via proton symport (4MOPt2im)
   4-methyl-2-oxopentanoate [cytoplasm] + H+ [cytoplasm] -> 4-methyl-2-oxopentanoate [mitochondrion] + H+ [mitochondrion]

17. 4-methylpentanal transport (mitochondria) (4MPTNLtm)
   4-methylpentanal [cytoplasm] <-> 4-methylpentanal [mitochondrion]

18. 5-glutamyl-THF transport,m mitochondrial (5THFtm)
   pentaglutamyl folate (THF) [mitochondrion] -> pentaglutamyl folate (THF) [cytoplasm]

19. 6-glutamyl-DHF transport,m mitochondrial (6DHFtm)
   hexaglutamyl folate (DHF) [mitochondrion] -> hexaglutamyl folate (DHF) [cytoplasm]

20. 6-glutamyl-THF transport,m mitochondrial (6THFtm)
   hexaglutamyl folate (THF) [mitochondrion] -> hexaglutamyl folate (THF) [cytoplasm]

21. 7-glutamyl-DHF transport,m mitochondrial (7DHFtm)
   heptaglutamyl folate (DHF) [mitochondrion] -> heptaglutamyl folate (DHF) [cytoplasm]

22. 7-glutamyl-THF transport,m mitochondrial (7THFtm)
   heptaglutamyl folate (THF) [mitochondrion] -> heptaglutamyl folate (THF) [cytoplasm]

23. Aminoacetone transport (mitochondrial) (AACTtm)
   ammonioacetone [mitochondrion] -> ammonioacetone [cytoplasm]

24. Acetoacetate mitochondrial transport via H+ symport (ACACt2m)
   acetoacetate [cytoplasm] + H+ [cytoplasm] -> acetoacetate [mitochondrion] + H+ [mitochondrion]
   Genes: HGNC_10922

25. Active transport (r1464)
   acetoacetate [cytoplasm] + pyruvate [mitochondrion] <-> acetoacetate [mitochondrion] + pyruvate [cytoplasm]

26. pyruvate mitochondrial transport via proton symport (PYRt2m)
   H+ [cytoplasm] + pyruvate [cytoplasm] -> H+ [mitochondrion] + pyruvate [mitochondrion]
   Genes: HGNC_10922

27. acetaldehyde mitochondrial diffusion (ACALDtm)
   acetaldehyde [mitochondrion] <-> acetaldehyde [cytoplasm]

28. acetone mitochondrial transport via proton symport (ACETONEt2m)
   Acetone [cytoplasm] + H+ [cytoplasm] -> Acetone [mitochondrion] + H+ [mitochondrion]
   Genes: HGNC_10922

29. Free diffusion (r0927)
   Acetone [mitochondrion] <-> Acetone [extracellular space]

30. O-acetylcarnintine transport into mitochondria via diffusion (ACRNtm)
   O-acetyl-L-carnitine [cytoplasm] -> O-acetyl-L-carnitine [mitochondrion]
   Genes: HGNC_1421

31. acetate mitochondrial transport via proton symport (ACt2m)
   acetate [cytoplasm] + H+ [cytoplasm] <-> acetate [mitochondrion] + H+ [mitochondrion]

32. adenosine facilated transport in mitochondria (ADNtm)
   adenosine [cytoplasm] <-> adenosine [mitochondrion]
   Genes: HGNC_11003

33. aldosterone intracellular transport (ALDSTRNtm)
   aldosterone [cytoplasm] <-> aldosterone [mitochondrion]

34. S-Adenosyl-L-methionine reversible transport, mitochondrial (AMETt2m)
   S-adenosyl-L-homocysteine [mitochondrion] + S-adenosyl-L-methionine [cytoplasm] <-> S-adenosyl-L-homocysteine [cytoplasm] + S-adenosyl-L-methionine [mitochondrion]
   Genes: HGNC_20661

35. L-asparagine transport, mitochondrial (ASNtm)
   L-asparagine [cytoplasm] -> L-asparagine [mitochondrion]

36. Beta-alanine reversible mitochondrial transport (diffusion) (BALAtmr)
   beta-alanine [cytoplasm] <-> beta-alanine [mitochondrion]

37. (R)-3-Hydroxybutanoate mitochondrial transport via H+ symport (BHBtm)
   (R)-3-hydroxybutyrate [cytoplasm] + H+ [cytoplasm] <-> (R)-3-hydroxybutyrate [mitochondrion] + H+ [mitochondrion]

38. Biotin reversible transport via proton symport, mitochondria (BTNt2m)
   biotinate [cytoplasm] + H+ [cytoplasm] <-> biotinate [mitochondrion] + H+ [mitochondrion]
   Genes: HGNC_10922

39. Butyrate mitochondrial transport via proton symport, reversible (BUTt2m)
   butyrate [cytoplasm] + H+ [cytoplasm] <-> butyrate [mitochondrion] + H+ [mitochondrion]
   Genes: HGNC_10922

40. Cob(II)alamine transport, mitochondrial (CBL2tm)
   cob(II)alamin [cytoplasm] -> cob(II)alamin [mitochondrion]
   Genes: HGNC_18871

41. intracellular transport (CDPDAGtm)
   CDP-diacylglycerol(2-) [cytoplasm] <-> CDP-diacylglycerol(2-) [mitochondrion]

42. choline transport via diffusion (cytosol to mitochondria) (CHLtm)
   choline [cytoplasm] <-> choline [mitochondrion]

43. cholesterol intracellular transport (CHSTEROLt1)
   cholesterol [lysosome] <-> cholesterol [mitochondrion]
   Genes: HGNC_17579

44. cholesterol intracellular transport (CHSTEROLt2)
   cholesterol [endoplasmic reticulum] <-> cholesterol [mitochondrion]

45. cholesterol intracellular transport (CHSTEROLt3)
   cholesterol [cytoplasm] <-> cholesterol [mitochondrion]

46. CO2 transport (diffusion), mitochondrial (CO2tm)
   CO2 [cytoplasm] <-> CO2 [mitochondrion]

47. cortisol intracellular transport (CRTSLtm)
   cortisol [cytoplasm] <-> cortisol [mitochondrion]

48. corticosterone intracellular transport (CRTSTRNtm)
   corticosterone [cytoplasm] <-> corticosterone [mitochondrion]

49. Cyanide transport via diffusion (mitochondrial) (CYANtm)
   hydrogen cyanide [cytoplasm] <-> hydrogen cyanide [mitochondrion]

50. cytidine facilated transport in mitochondria (CYTDtm)
   cytidine [cytoplasm] <-> cytidine [mitochondrion]
   Genes: HGNC_11003

51. lipid, flip-flop intracellular transport (DECDPtm)
   all trans Decaprenyl diphosphate [cytoplasm] <-> all trans Decaprenyl diphosphate [mitochondrion]

52. deoyguanosine transport in mitochondria (DGSNtm)
   2'-deoxyguanosine [cytoplasm] <-> 2'-deoxyguanosine [mitochondrion]

53. dihydrofolate reversible mitochondrial transport (DHFtm)
   dihydrofolate(2-) [cytoplasm] <-> dihydrofolate(2-) [mitochondrion]

54. D-lactate transport, mitochondrial (D_LACtm)
   H+ [cytoplasm] + (R)-lactate [cytoplasm] <-> H+ [mitochondrion] + (R)-lactate [mitochondrion]
   Genes: HGNC_10922

55. dimethylglycine transport via diffusion (cytosol to mitochondria) (DMGtm)
   N,N-dimethylglycine [cytoplasm] <-> N,N-dimethylglycine [mitochondrion]

56. dATP transport via ATP antiport (DNDPt2m)
   ATP(4-) [mitochondrion] + dATP(4-) [cytoplasm] -> ATP(4-) [cytoplasm] + dATP(4-) [mitochondrion]
   Genes: HGNC_14409

57. phosphatidylcholine flippase (PCFLOPm)
   ATP(4-) [cytoplasm] + H2O [cytoplasm] + phosphatidylcholine [mitochondrion] -> ADP(3-) [cytoplasm] + H+ [cytoplasm] + phosphatidylcholine [cytoplasm] + phosphate [cytoplasm]
   Genes: HGNC_13542

58. ADP/ATP transporter, mitochondrial (ATPtm), EC 2.7.4.6
   ADP(3-) [cytoplasm] + ATP(4-) [mitochondrion] -> ADP(3-) [mitochondrion] + ATP(4-) [cytoplasm]
   Genes: HGNC_10990 or HGNC_10991 or HGNC_10992

59. dADP transport via ADP antiport (DNDPt12m)
   ADP(3-) [mitochondrion] + dADP(3-) [cytoplasm] -> ADP(3-) [cytoplasm] + dADP(3-) [mitochondrion]
   Genes: HGNC_14409

60. dCDP transport via dADP antiport (DNDPt29m)
   dADP(3-) [mitochondrion] + dCDP(3-) [cytoplasm] -> dADP(3-) [cytoplasm] + dCDP(3-) [mitochondrion]

61. dADP transport via ATP antiport (DNDPt13m)
   ATP(4-) [mitochondrion] + dADP(3-) [cytoplasm] -> ATP(4-) [cytoplasm] + dADP(3-) [mitochondrion]
   Genes: HGNC_14409

62. phosphatidylethanolamine flippase (PEFLIPm)
   ATP(4-) [cytoplasm] + H2O [cytoplasm] + phosphatidylethanolamine [cytoplasm] -> ADP(3-) [cytoplasm] + H+ [cytoplasm] + phosphatidylethanolamine [mitochondrion] + phosphate [cytoplasm]
   Genes: HGNC_13531 or HGNC_13542

63. phosphatidylethanolamine scramblase (PE_HStm)
   phosphatidylethanolamine [cytoplasm] <-> phosphatidylethanolamine [mitochondrion]

64. phosphatidylserine flippase (PSFLIPm)
   ATP(4-) [cytoplasm] + H2O [cytoplasm] + phosphatidyl-L-serine(1-) [cytoplasm] -> ADP(3-) [cytoplasm] + H+ [cytoplasm] + phosphate [cytoplasm] + phosphatidyl-L-serine(1-) [mitochondrion]
   Genes: HGNC_13531 or HGNC_13542

65. dGDP transport via dADP antiport (DNDPt35m)
   dADP(3-) [mitochondrion] + dGDP(2-) [cytoplasm] -> dADP(3-) [cytoplasm] + dGDP(2-) [mitochondrion]

66. dADP transport via dUDP antiport (DNDPt8m)
   dADP(3-) [cytoplasm] + dUDP(3-) [mitochondrion] -> dADP(3-) [mitochondrion] + dUDP(3-) [cytoplasm]
   Genes: HGNC_14409

67. dUTP transport via dADP antiport (DNDPt40m)
   dADP(3-) [mitochondrion] + dUTP [cytoplasm] -> dADP(3-) [cytoplasm] + dUTP [mitochondrion]
   Genes: HGNC_14409

68. dADP transport via dTDP antiport (DNDPt9m)
   dADP(3-) [cytoplasm] + dTDP(3-) [mitochondrion] -> dADP(3-) [mitochondrion] + dTDP(3-) [cytoplasm]
   Genes: HGNC_14409

69. dTTP transport via dADP antiport (DNDPt49m)
   dADP(3-) [mitochondrion] + dTTP(4-) [cytoplasm] -> dADP(3-) [cytoplasm] + dTTP(4-) [mitochondrion]
   Genes: HGNC_14409

70. dCTP transport via dADP antiport (DNDPt54m)
   dADP(3-) [mitochondrion] + dCTP [cytoplasm] -> dADP(3-) [cytoplasm] + dCTP [mitochondrion]
   Genes: HGNC_14409

71. dGTP transport via dADP antiport (DNDPt59m)
   dADP(3-) [mitochondrion] + dGTP [cytoplasm] -> dADP(3-) [cytoplasm] + dGTP [mitochondrion]
   Genes: HGNC_14409

72. dATP transport via dADP antiport (DNDPt7m)
   dADP(3-) [mitochondrion] + dATP(4-) [cytoplasm] -> dADP(3-) [cytoplasm] + dATP(4-) [mitochondrion]
   Genes: HGNC_14409

73. dTDP transport via ATP antiport (DNDPt20m)
   ATP(4-) [mitochondrion] + dTDP(3-) [cytoplasm] -> ATP(4-) [cytoplasm] + dTDP(3-) [mitochondrion]
   Genes: HGNC_14409

74. dCDP transport via dTDP antiport (DNDPt27m)
   dCDP(3-) [cytoplasm] + dTDP(3-) [mitochondrion] -> dCDP(3-) [mitochondrion] + dTDP(3-) [cytoplasm]

75. dGDP transport via dCDP antiport (DNDPt36m)
   dCDP(3-) [mitochondrion] + dGDP(2-) [cytoplasm] -> dCDP(3-) [cytoplasm] + dGDP(2-) [mitochondrion]

76. dCDP transport via dUDP antiport (DNDPt26m)
   dCDP(3-) [cytoplasm] + dUDP(3-) [mitochondrion] -> dCDP(3-) [mitochondrion] + dUDP(3-) [cytoplasm]

77. dATP transport via dCDP antiport (DNDPt3m)
   dATP(4-) [cytoplasm] + dCDP(3-) [mitochondrion] -> dATP(4-) [mitochondrion] + dCDP(3-) [cytoplasm]
   Genes: HGNC_14409

78. dCDP transport via ADP antiport (DNDPt30m)
   ADP(3-) [mitochondrion] + dCDP(3-) [cytoplasm] -> ADP(3-) [cytoplasm] + dCDP(3-) [mitochondrion]
   Genes: HGNC_14409

79. dUTP transport via dCDP antiport (DNDPt41m)
   dCDP(3-) [mitochondrion] + dUTP [cytoplasm] -> dCDP(3-) [cytoplasm] + dUTP [mitochondrion]
   Genes: HGNC_14409

80. dCDP transport via ATP antiport (DNDPt31m)
   ATP(4-) [mitochondrion] + dCDP(3-) [cytoplasm] -> ATP(4-) [cytoplasm] + dCDP(3-) [mitochondrion]
   Genes: HGNC_14409

81. dTTP transport via dCDP antiport (DNDPt50m)
   dCDP(3-) [mitochondrion] + dTTP(4-) [cytoplasm] -> dCDP(3-) [cytoplasm] + dTTP(4-) [mitochondrion]
   Genes: HGNC_14409

82. dCTP transport via dCDP antiport (DNDPt51m)
   dCDP(3-) [mitochondrion] + dCTP [cytoplasm] -> dCDP(3-) [cytoplasm] + dCTP [mitochondrion]
   Genes: HGNC_14409

83. dGTP transport via dCDP antiport (DNDPt63m)
   dCDP(3-) [mitochondrion] + dGTP [cytoplasm] -> dCDP(3-) [cytoplasm] + dGTP [mitochondrion]
   Genes: HGNC_14409

84. dUDP transport via ADP antiport (DNDPt18m)
   ADP(3-) [mitochondrion] + dUDP(3-) [cytoplasm] -> ADP(3-) [cytoplasm] + dUDP(3-) [mitochondrion]
   Genes: HGNC_14409

85. dTDP transport via dUDP antiport (DNDPt22m)
   dTDP(3-) [cytoplasm] + dUDP(3-) [mitochondrion] -> dTDP(3-) [mitochondrion] + dUDP(3-) [cytoplasm]

86. dGDP transport via dTDP antiport (DNDPt34m)
   dGDP(2-) [cytoplasm] + dTDP(3-) [mitochondrion] -> dGDP(2-) [mitochondrion] + dTDP(3-) [cytoplasm]

87. dUTP transport via dGDP antiport (DNDPt39m)
   dGDP(2-) [mitochondrion] + dUTP [cytoplasm] -> dGDP(2-) [cytoplasm] + dUTP [mitochondrion]
   Genes: HGNC_14409

88. dGDP transport via ATP antiport (DNDPt32m)
   ATP(4-) [mitochondrion] + dGDP(2-) [cytoplasm] -> ATP(4-) [cytoplasm] + dGDP(2-) [mitochondrion]
   Genes: HGNC_14409

89. dTTP transport via dGDP antiport (DNDPt48m)
   dGDP(2-) [mitochondrion] + dTTP(4-) [cytoplasm] -> dGDP(2-) [cytoplasm] + dTTP(4-) [mitochondrion]
   Genes: HGNC_14409

90. dGDP transport via dUDP antiport (DNDPt33m)
   dGDP(2-) [cytoplasm] + dUDP(3-) [mitochondrion] -> dGDP(2-) [mitochondrion] + dUDP(3-) [cytoplasm]

91. dCTP transport via dGDP antiport (DNDPt53m)
   dCTP [cytoplasm] + dGDP(2-) [mitochondrion] -> dCTP [mitochondrion] + dGDP(2-) [cytoplasm]
   Genes: HGNC_14409

92. Mitochondrial Carrier (MC) TCDB:2.A.29.16.1 (r2425)
   ADP(3-) [mitochondrion] + dGDP(2-) [cytoplasm] -> ADP(3-) [cytoplasm] + dGDP(2-) [mitochondrion]
   Genes: HGNC_14409

93. dGTP transport via dGDP antiport (DNDPt62m)
   dGDP(2-) [mitochondrion] + dGTP [cytoplasm] -> dGDP(2-) [cytoplasm] + dGTP [mitochondrion]
   Genes: HGNC_14409

94. dATP transport via dGDP antiport (DNDPt6m)
   dATP(4-) [cytoplasm] + dGDP(2-) [mitochondrion] -> dATP(4-) [mitochondrion] + dGDP(2-) [cytoplasm]
   Genes: HGNC_14409

95. dUDP transport via ATP antiport (DNDPt19m)
   ATP(4-) [mitochondrion] + dUDP(3-) [cytoplasm] -> ATP(4-) [cytoplasm] + dUDP(3-) [mitochondrion]
   Genes: HGNC_14409

96. dUTP transport via dUDP antiport (DNDPt38m)
   dUDP(3-) [mitochondrion] + dUTP [cytoplasm] -> dUDP(3-) [cytoplasm] + dUTP [mitochondrion]
   Genes: HGNC_14409

97. dTTP transport via dUDP antiport (DNDPt46m)
   dTTP(4-) [cytoplasm] + dUDP(3-) [mitochondrion] -> dTTP(4-) [mitochondrion] + dUDP(3-) [cytoplasm]
   Genes: HGNC_14409

98. dATP transport via dUDP antiport (DNDPt4m)
   dATP(4-) [cytoplasm] + dUDP(3-) [mitochondrion] -> dATP(4-) [mitochondrion] + dUDP(3-) [cytoplasm]
   Genes: HGNC_14409

99. dCTP transport via dUDP antiport (DNDPt52m)
   dCTP [cytoplasm] + dUDP(3-) [mitochondrion] -> dCTP [mitochondrion] + dUDP(3-) [cytoplasm]
   Genes: HGNC_14409

100. dGTP transport via dUDP antiport (DNDPt60m)
   dGTP [cytoplasm] + dUDP(3-) [mitochondrion] -> dGTP [mitochondrion] + dUDP(3-) [cytoplasm]
   Genes: HGNC_14409

101. dTDP transport via ADP antiport (DNDPt21m)
   ADP(3-) [mitochondrion] + dTDP(3-) [cytoplasm] -> ADP(3-) [cytoplasm] + dTDP(3-) [mitochondrion]
   Genes: HGNC_14409

102. dUTP transport via dTDP antiport (DNDPt37m)
   dTDP(3-) [mitochondrion] + dUTP [cytoplasm] -> dTDP(3-) [cytoplasm] + dUTP [mitochondrion]
   Genes: HGNC_14409

103. dTTP transport via dTDP antiport (DNDPt47m)
   dTDP(3-) [mitochondrion] + dTTP(4-) [cytoplasm] -> dTDP(3-) [cytoplasm] + dTTP(4-) [mitochondrion]
   Genes: HGNC_14409

104. dATP transport via dTDP antiport (DNDPt5m)
   dATP(4-) [cytoplasm] + dTDP(3-) [mitochondrion] -> dATP(4-) [mitochondrion] + dTDP(3-) [cytoplasm]
   Genes: HGNC_14409

105. dGTP transport via dTDP antiport (DNDPt61m)
   dGTP [cytoplasm] + dTDP(3-) [mitochondrion] -> dGTP [mitochondrion] + dTDP(3-) [cytoplasm]
   Genes: HGNC_14409

106. dATP transport via ADP antiport (DNDPt1m)
   ADP(3-) [mitochondrion] + dATP(4-) [cytoplasm] -> ADP(3-) [cytoplasm] + dATP(4-) [mitochondrion]
   Genes: HGNC_14409

107. dUTP transport via ADP antiport (DNDPt42m)
   ADP(3-) [mitochondrion] + dUTP [cytoplasm] -> ADP(3-) [cytoplasm] + dUTP [mitochondrion]
   Genes: HGNC_14409

108. dTTP transport via ADP antiport (DNDPt45m)
   ADP(3-) [mitochondrion] + dTTP(4-) [cytoplasm] -> ADP(3-) [cytoplasm] + dTTP(4-) [mitochondrion]
   Genes: HGNC_14409

109. dCTP transport via ADP antiport (DNDPt55m)
   ADP(3-) [mitochondrion] + dCTP [cytoplasm] -> ADP(3-) [cytoplasm] + dCTP [mitochondrion]
   Genes: HGNC_14409

110. dGTP transport via ADP antiport (DNDPt58m)
   ADP(3-) [mitochondrion] + dGTP [cytoplasm] -> ADP(3-) [cytoplasm] + dGTP [mitochondrion]
   Genes: HGNC_14409

111. dUTP transport via ATP antiport (DNDPt43m)
   ATP(4-) [mitochondrion] + dUTP [cytoplasm] -> ATP(4-) [cytoplasm] + dUTP [mitochondrion]
   Genes: HGNC_14409

112. dTTP transport via ATP antiport (DNDPt44m)
   ATP(4-) [mitochondrion] + dTTP(4-) [cytoplasm] -> ATP(4-) [cytoplasm] + dTTP(4-) [mitochondrion]
   Genes: HGNC_14409

113. dCTP transport via ATP antiport (DNDPt56m)
   ATP(4-) [mitochondrion] + dCTP [cytoplasm] -> ATP(4-) [cytoplasm] + dCTP [mitochondrion]
   Genes: HGNC_14409

114. dGTP transport via ATP antiport (DNDPt57m)
   ATP(4-) [mitochondrion] + dGTP [cytoplasm] -> ATP(4-) [cytoplasm] + dGTP [mitochondrion]
   Genes: HGNC_14409

115. formaldehyde transport via diffusion (mitochondrial) (FALDtm)
   formaldehyde [mitochondrion] <-> formaldehyde [cytoplasm]

116. iron (II) transport (FE2tm)
   iron(2+) [cytoplasm] + H+ [cytoplasm] -> iron(2+) [mitochondrion] + H+ [mitochondrion]

117. Fumarate:sulfite antiport, mitochondrial (FUMSO3tm)
   fumarate(2-) [cytoplasm] + hydrogensulfite [mitochondrion] <-> fumarate(2-) [mitochondrion] + hydrogensulfite [cytoplasm]
   Genes: HGNC_10980

118. Fumarate:sulfate antiport, mitochondrial (FUMSO4tm)
   fumarate(2-) [cytoplasm] + sulfate [mitochondrion] <-> fumarate(2-) [mitochondrion] + sulfate [cytoplasm]
   Genes: HGNC_10980

119. fumarate transport, mitochondrial (FUMtm)
   fumarate(2-) [cytoplasm] + phosphate [mitochondrion] <-> fumarate(2-) [mitochondrion] + phosphate [cytoplasm]
   Genes: HGNC_10980

120. Fumarate:thiosulfate antiport, mitochondrial (FUMTSULtm)
   fumarate(2-) [cytoplasm] + thiosulfate(2-) [mitochondrion] <-> fumarate(2-) [mitochondrion] + thiosulfate(2-) [cytoplasm]
   Genes: HGNC_10980

121. Mitochondrial Carrier (MC) TCDB:2.A.29.2.2 (r0822)
   fumarate(2-) [cytoplasm] + (S)-malate(2-) [mitochondrion] <-> fumarate(2-) [mitochondrion] + (S)-malate(2-) [cytoplasm]

122. alpha-ketoglutarate/malate transporter (AKGMALtm)
   2-oxoglutarate(2-) [mitochondrion] + (S)-malate(2-) [cytoplasm] <-> 2-oxoglutarate(2-) [cytoplasm] + (S)-malate(2-) [mitochondrion]
   Genes: HGNC_10980 or HGNC_10981

123. Mitochondrial Carrier (MC) TCDB:2.A.29.2.2 (r0819)
   2-oxoglutarate(2-) [cytoplasm] + succinate(2-) [mitochondrion] <-> 2-oxoglutarate(2-) [mitochondrion] + succinate(2-) [cytoplasm]

124. Mitochondrial Carrier (MC) TCDB:2.A.29.7.2 (r2377)
   cis-aconitate(3-) [mitochondrion] + 2-oxoglutarate(2-) [cytoplasm] <-> cis-aconitate(3-) [cytoplasm] + 2-oxoglutarate(2-) [mitochondrion]
   Genes: HGNC_10979

125. Mitochondrial Carrier (MC) TCDB:2.A.29.7.2 (r2371)
   cis-aconitate(3-) [cytoplasm] + citrate(3-) [mitochondrion] <-> cis-aconitate(3-) [mitochondrion] + citrate(3-) [cytoplasm]
   Genes: HGNC_10979

126. Mitochondrial Carrier (MC) TCDB:2.A.29.7.2 (r2372)
   cis-aconitate(3-) [cytoplasm] + isocitrate(3-) [mitochondrion] <-> cis-aconitate(3-) [mitochondrion] + isocitrate(3-) [cytoplasm]
   Genes: HGNC_10979

127. Mitochondrial Carrier (MC) TCDB:2.A.29.7.2 (r2378)
   cis-aconitate(3-) [mitochondrion] + succinate(2-) [cytoplasm] <-> cis-aconitate(3-) [cytoplasm] + succinate(2-) [mitochondrion]
   Genes: HGNC_10979

128. Mitochondrial Carrier (MC) TCDB:2.A.29.7.2 (r2379)
   cis-aconitate(3-) [mitochondrion] + (S)-malate(2-) [cytoplasm] <-> cis-aconitate(3-) [cytoplasm] + (S)-malate(2-) [mitochondrion]
   Genes: HGNC_10979

129. Mitochondrial Carrier (MC) TCDB:2.A.29.7.2 (r2380)
   cis-aconitate(3-) [mitochondrion] + oxalate(2-) [cytoplasm] <-> cis-aconitate(3-) [cytoplasm] + oxalate(2-) [mitochondrion]
   Genes: HGNC_10979

130. Mitochondrial Carrier (MC) TCDB:2.A.29.7.2 (r2389)
   cis-aconitate(3-) [cytoplasm] + 2-oxoglutarate(2-) [mitochondrion] + H+ [cytoplasm] -> cis-aconitate(3-) [mitochondrion] + 2-oxoglutarate(2-) [cytoplasm] + H+ [mitochondrion]
   Genes: HGNC_10979

131. Mitochondrial Carrier (MC) TCDB:2.A.29.7.2 (r2394)
   cis-aconitate(3-) [mitochondrion] + phosphoenolpyruvate [cytoplasm] -> cis-aconitate(3-) [cytoplasm] + phosphoenolpyruvate [mitochondrion]
   Genes: HGNC_10979

132. Mitochondrial Carrier (MC) TCDB:2.A.29.7.2 (r2390)
   cis-aconitate(3-) [cytoplasm] + H+ [cytoplasm] + succinate(2-) [mitochondrion] -> cis-aconitate(3-) [mitochondrion] + H+ [mitochondrion] + succinate(2-) [cytoplasm]
   Genes: HGNC_10979

133. Mitochondrial Carrier (MC) TCDB:2.A.29.2.2 (r0829)
   sulfate [mitochondrion] + succinate(2-) [cytoplasm] <-> sulfate [cytoplasm] + succinate(2-) [mitochondrion]
   Genes: HGNC_10980

134. Malate:sulfate antiport, mitochondrial (MALSO4tm)
   (S)-malate(2-) [cytoplasm] + sulfate [mitochondrion] <-> (S)-malate(2-) [mitochondrion] + sulfate [cytoplasm]
   Genes: HGNC_10980